One subsystem of Path2Models BMID000000142203, a genome-scale metabolic model of Bacillus thuringiensis HD-771: 7 reactions and 7 genes.
The model assigns no subsystems; reactions are grouped by the KEGG pathway of their KEGG reaction, so a group may be only a fragment of its pathway. Arrows are two-way because the pipeline did not curate directions.

1. ATP:D-glucose 6-phosphotransferase, EC 2.7.1.1, 2.7.1.2
   H(+) + beta-D-glucose 6-phosphate(2-) + ADP <-> ATP + D-glucopyranose  (intracellular)
   Genes: BTG_27815

2. 1D-myo-Inositol 3-phosphate phosphohydrolase, EC 3.1.3.25
   H2O + 1D-myo-inositol 3-phosphate(2-) <-> myo-inositol + phosphate  (intracellular)
   Genes: BTG_29640

3. dTDP-6-deoxy-L-talose:NADP+ 4-oxidoreductase, EC 1.1.1.133, 1.1.1.134
   H(+) + dTDP-4-dehydro-6-deoxy-L-mannose(2-) + NADPH <-> NADP(+) + dTDP-6-deoxy-beta-L-mannose  (intracellular)
   Genes: BTG_14665

4. dTDP-4-dehydro-6-deoxy-D-glucose 3,5-epimerase, EC 5.1.3.13
   dTDP-4-dehydro-6-deoxy-L-mannose(2-) <-> dTDP-4-dehydro-6-deoxy-alpha-D-glucose  (intracellular)
   Genes: BTG_14675

5. dTDPglucose 4,6-hydro-lyase, EC 4.2.1.46
   H2O + dTDP-4-dehydro-6-deoxy-alpha-D-glucose <-> dTDP-alpha-D-glucose  (intracellular)
   Genes: BTG_14670

6. dTTP:alpha-D-glucose-1-phosphate thymidylyltransferase, EC 2.7.7.24, 2.7.7.33
   H(+) + diphosphate(3-) + dTDP-alpha-D-glucose <-> H(+) + dTTP(3-) + alpha-D-glucose 1-phosphate(2-)  (intracellular)
   Genes: BTG_14680

7. alpha-D-Glucose 1-phosphate 1,6-phosphomutase, EC 5.4.2.2, 5.4.2.5
   beta-D-glucose 6-phosphate(2-) <-> alpha-D-glucose 1-phosphate(2-)  (intracellular)
   Genes: BTG_24275

Genes: BTG_27815, BTG_29640, BTG_14665, BTG_14675, BTG_14670, BTG_14680, BTG_24275

Subsystem: Streptomycin biosynthesis